Sulfur metabolism in Mesorhizobium australicum (strain LMG 24608 / HAMBI 3006 / WSM2073)
Subsystem of Path2Models BMID000000142182, a genome-scale metabolic model of Mesorhizobium australicum (strain LMG 24608 / HAMBI 3006 / WSM2073). It holds 12 reactions and 10 genes.
The model assigns no subsystems; reactions are grouped by the KEGG pathway of their KEGG reaction, so a group may be only a fragment of its pathway. Arrows are two-way because the pipeline did not curate directions.

reaction | equation | compartment | EC | gene rule | PMID
MNXR30965_i: O3-acetyl-L-serine:hydrogen-sulfide 2-amino-2-carboxyethyltransferase | acetate + L-cysteine zwitterion <-> O-acetyl-L-serine zwitterion + hydrogen sulfide | intracellular | 2.5.1.47, 2.5.1.49, 2.5.1.65, 4.2.99.8 | MESAU_RS03660 or cysK or MESAU_RS20490 | -
MNXR4808_i: acetyl-CoA:L-serine O-acetyltransferase | CoA + O-acetyl-L-serine zwitterion <-> acetyl-CoA(4-) + L-serine | intracellular | 2.3.1.30 | cysE | -
MNXR32404_i: O4-succinyl-L-homoserine:hydrogen sulfide S-(3-amino-3-carboxypropyl)transferase | O-succinyl-L-homoserinate(1-) + hydrogen sulfide <-> homocysteine zwitterion + succinate(2-) | intracellular | 2.5.1.-, 2.5.1.48, 4.2.99.9 | MESAU_RS29265 | -
MNXR32737_i: hydrogen-sulfide:NADP+ oxidoreductase | 3 H2O + 3 NADP(+) + hydrogen sulfide <-> 3 H(+) + 3 NADPH + HSO(3)(-) | intracellular | 1.8.1.2, 1.8.2.2 | MESAU_RS08790 | -
MNXR4102_i: adenosine 3',5'-bisphosphate,sulfite:oxidized-thioredoxin oxidoreductase (3'-phosphoadenosine-5'-phosphosulfate -forming) | H(+) + thioredoxin disulfide + adenosine 3',5'-bisphosphate + HSO(3)(-) <-> thioredoxin + 3'-phosphoadenosine-5'-phosphosulfate | intracellular | 1.8.4.8 | MESAU_RS08795 | -
MNXR513_i: ATP:adenylylsulfate 3'-phosphotransferase | H(+) + 3'-phosphoadenosine-5'-phosphosulfate + ADP <-> adenosine 5'-phosphosulfate + ATP | intracellular | 2.7.1.25 | cysN or cysQ | -
MNXR4764_i: ATP:sulfate adenylyltransferase | H(+) + ATP + sulfate <-> diphosphate(3-) + adenosine 5'-phosphosulfate | intracellular | 2.7.7.4 | cysN or cysD | -
MNXR966_i: 3'-Phospho-5'-adenylyl sulfate 3'-phosphohydrolase | H2O + 3'-phosphoadenosine-5'-phosphosulfate <-> adenosine 5'-phosphosulfate + phosphate | intracellular | 3.1.3.7 | cysQ or cysN | -
MNXR4859_i: ADP:sulfate adenylyltransferase | H(+) + sulfate + ADP <-> adenosine 5'-phosphosulfate + phosphate | intracellular | 2.7.7.5 | cysN or cysD | -
MNXR5457_i: Adenylylsulfate sulfohydrolase | H2O + adenosine 5'-phosphosulfate <-> 2 H(+) + AMP + sulfate | intracellular | 3.6.2.1 | cysN or cysD | -
MNXR56739_i: Hydrogen-sulfide:ferredoxin oxidoreductase | 8 H(+) + 3 reduced ferredoxin + HSO(3)(-) <-> 3 oxidized ferredoxin + 3 H2O + hydrogen sulfide | intracellular | 1.8.7.1 | MESAU_RS08790 | -
MNXR56720_i: hydrogen-sulfide:acceptor oxidoreductase | 3 H2O + hydrogen sulfide + an oxidized electron acceptor <-> 6 H(+) + AH2 + HSO(3)(-) | intracellular | 1.8.99.1 | MESAU_RS08790 | -